Cofactor and Prosthetic Group Biosynthesis in Limosilactobacillus reuteri
Subsystem of Lreu_py_te (Lactobacillus_reuteri_MM41A_GEM), a genome-scale metabolic model of Limosilactobacillus reuteri. It holds 43 reactions and 36 genes.
The model file names no subsystems; reactions are grouped by the subsystem or pathway that their identifiers have in BiGG, VMH, KEGG or MetaCyc, so a group may be only a fragment of its pathway.

1. 4 cytidine 5 diphospho 2 C methyl D erythritol kinase (CDPMEK), EC 2.7.1.148
   4-(cytidine 5'-diphospho)-2-C-methyl-D-erythritol + ATP(4-) → 2-phospho-4-(cytidine 5'-diphospho)-2-C-methyl-D-erythritol + ADP + H+  (cytosol)
   Genes: MBLCLPDI_00233

2. 3 4 Dihydroxy 2 butanone 4 phosphate (DB4PS), EC 4.1.99.12
   D-Ribulose 5-phosphate → 3,4-dihydroxy-2-butanone 4-phosphate + Formate + H+  (cytosol)
   Genes: MBLCLPDI_00966

3. Riboflavin synthase (RBFSa), EC 2.5.1.78, 2.5.1.9
   4-(1-D-Ribitylamino)-5-aminouracil + 3,4-dihydroxy-2-butanone 4-phosphate → 6,7-Dimethyl-8-(1-D-ribityl)lumazine + 2 H2O + phosphate  (cytosol)
   Genes: MBLCLPDI_00965

4. Riboflavin synthase (RBFSb), EC 2.5.1.9
   2 6,7-Dimethyl-8-(1-D-ribityl)lumazine → 4-(1-D-Ribitylamino)-5-aminouracil + Riboflavin  (cytosol)
   Genes: MBLCLPDI_00967

5. flavin reductase (FLVR), EC 1.5.1.30, 1.5.1.41
   H+ + NADPH + Riboflavin → NADP+ + Reduced_riboflavin  (cytosol)
   Genes: MBLCLPDI_01718

6. riboflavin kinase (RBFK), EC 2.7.1.26
   ATP(4-) + Riboflavin → ADP + FMN + H+  (cytosol)
   Genes: MBLCLPDI_00787

7. FMN adenylyltransferase (FMNAT), EC 2.7.7.2
   ATP(4-) + FMN + H+ → FAD + Diphosphate  (cytosol)
   Genes: MBLCLPDI_00787

8. FMN adenylyltransferase (FMNAT_iNF517), EC 2.7.7.2
   ATP(4-) + FMN + H+ → FAD + Diphosphate  (cytosol)
   Genes: MBLCLPDI_00787

9. Riboflavin kinase (RBFK_iNF517), EC 2.7.1.26
   ATP(4-) + Riboflavin → ADP + FMN + H+  (cytosol)
   Genes: MBLCLPDI_00787

10. dihydrofolate synthase (DHFS), EC 6.3.2.12, 6.3.2.17
   ATP(4-) + Dihydropteroate + L-Glutamate → ADP + 7,8-Dihydrofolate + H+ + phosphate  (cytosol)
   Genes: MBLCLPDI_01413 or MBLCLPDI_00560

11. dihydrofolate reductase (DHFR), EC 1.5.1.3
   7,8-Dihydrofolate + H+ + NADPH ⇌ NADP+ + 5,6,7,8-Tetrahydrofolate  (cytosol)
   Genes: MBLCLPDI_00858

12. 2 dehydropantoate 2 reductase (DPR), EC 1.1.1.169
   2-Dehydropantoate + H+ + NADPH → NADP+ + (R)-Pantoate  (cytosol)
   Genes: MBLCLPDI_02031

13. 1 deoxy D xylulose 5 phosphate synthase (DXPS), EC 2.2.1.7
   Glyceraldehyde 3-phosphate + H+ + pyruvate → CO2 + 1-deoxy-D-xylulose 5-phosphate  (cytosol)
   Genes: MBLCLPDI_01045

14. gamma-glutamylcysteine synthetase (GLUCYS), EC 6.3.2.2
   ATP(4-) + L-Cysteine + L-Glutamate → ADP + gamma-L-Glutamyl-L-cysteine + H+ + phosphate  (cytosol)
   Genes: MBLCLPDI_00066

15. glutathione synthase (GTHS), EC 6.3.2.3
   ATP(4-) + gamma-L-Glutamyl-L-cysteine + Glycine → ADP + Reduced glutathione + H+ + phosphate  (cytosol)
   Genes: MBLCLPDI_00066

16. Glutamyl tRNA synthetase (GLUTRS), EC 6.1.1, 6.1.1.17, 6.1.1.24
   ATP(4-) + L-Glutamate + tRNA (Glu) → AMP + L-Glutamyl-tRNA(Glu) + H+ + Diphosphate  (cytosol)
   Genes: MBLCLPDI_01336

17. GTP cyclohydrolase I (GTPCI), EC 3.5.4.16
   GTP + H2O → 2-Amino-4-hydroxy-6-(erythro-1,2,3-trihydroxypropyl)dihydropteridine triphosphate + Formate + H+  (cytosol)
   Genes: MBLCLPDI_01414

18. Dihydroneopterin triphosphate pyrophosphatase (DNTPPA), EC 3.6.1.67
   2-Amino-4-hydroxy-6-(erythro-1,2,3-trihydroxypropyl)dihydropteridine triphosphate + H2O → Dihydroneopterin monophosphate + Diphosphate  (cytosol)
   Genes: MBLCLPDI_01412

19. GTP diphosphokinase (GTPDPK), EC 2.7.6.5
   ATP(4-) + GTP → AMP + Guanosine 3'-diphosphate 5'-triphosphate + H+  (cytosol)
   Genes: MBLCLPDI_00062 or MBLCLPDI_00648 or MBLCLPDI_00809

20. hydroxyethylthiazole kinase (HETZK), EC 2.7.1.50
   4-Methyl-5-(2-hydroxyethyl)-thiazole + ATP(4-) → 4-Methyl-5-(2-phosphoethyl)-thiazole + ADP + H+  (cytosol)
   Genes: MBLCLPDI_01138

21. thiamine phosphate diphosphorylase (TMPPP), EC 2.5.1.3
   2-Methyl-4-amino-5-hydroxymethylpyrimidine diphosphate + 4-Methyl-5-(2-phosphoethyl)-thiazole + H+ → Diphosphate + Thiamin monophosphate  (cytosol)
   Genes: MBLCLPDI_01140

22. hydroxymethylpyrimidine kinase ATP (HMPK1), EC 2.7.1.49
   4-Amino-5-hydroxymethyl-2-methylpyrimidine + ATP(4-) → 4-Amino-2-methyl-5-phosphomethylpyrimidine + ADP + H+  (cytosol)
   Genes: MBLCLPDI_01139

23. phosphomethylpyrimidine kinase (PMPK), EC 2.7.4.7
   4-Amino-2-methyl-5-phosphomethylpyrimidine + ATP(4-) → 2-Methyl-4-amino-5-hydroxymethylpyrimidine diphosphate + ADP  (cytosol)
   Genes: MBLCLPDI_01139

24. Phosphomethylpyrimidine kinase (PMPK_iNF517), EC 2.7.4.7
   4-Amino-2-methyl-5-phosphomethylpyrimidine + ATP(4-) → 2-Methyl-4-amino-5-hydroxymethylpyrimidine diphosphate + ADP  (cytosol)
   Genes: MBLCLPDI_01139

25. isopentenyl diphosphate D isomerase (IPDDI), EC 5.3.3.2
   Isopentenyl diphosphate ⇌ Dimethylallyl diphosphate  (cytosol)
   Genes: MBLCLPDI_00999

26. dimethylallyltranstransferase (DMATT), EC 2.5.1.1
   Dimethylallyl diphosphate + Isopentenyl diphosphate → Geranyl diphosphate + Diphosphate  (cytosol)
   Genes: MBLCLPDI_01313

27. geranyltranstransferase (GRTT), EC 2.5.1.10
   Geranyl diphosphate + Isopentenyl diphosphate → Farnesyl diphosphate + Diphosphate  (cytosol)
   Genes: MBLCLPDI_01313

28. molybdenum cofactor synthase (MOCOS)
   molybdopterin ⇌ Molybdenum_cofactor  (cytosol)
   Genes: MBLCLPDI_01106

29. NAD kinase (NADK), EC 2.7.1.23
   ATP(4-) + NAD+ → ADP + H+ + NADP+  (cytosol)
   Genes: MBLCLPDI_00649

30. NAD synthase nh4 (NADS1), EC 6.3.1.5, 6.3.5.1
   ATP(4-) + Deamino-NAD+ + Ammonium → AMP + H+ + NAD+ + Diphosphate  (cytosol)
   Genes: MBLCLPDI_00311

31. pantothenate kinase (PNTK), EC 2.7.1.33
   ATP(4-) + (R)-Pantothenate → D-4'-Phosphopantothenate + ADP + H+  (cytosol)
   Genes: MBLCLPDI_01775

32. phosphopantothenoylcysteine decarboxylase (PPCDC), EC 4.1.1.36
   N-((R)-4-Phosphopantothenoyl)-L-cysteine + H+ → CO2 + Pantetheine 4'-phosphate  (cytosol)
   Genes: MBLCLPDI_01306

33. Pantetheine-phosphate adenylyltransferase (PTPATi), EC 2.7.7.3
   ATP(4-) + H+ + Pantetheine 4'-phosphate ⇌ Dephospho-CoA + Diphosphate  (cytosol)
   Genes: MBLCLPDI_00723

34. dephospho CoA kinase (DPCOAK), EC 2.7.1.24
   ATP(4-) + Dephospho-CoA → ADP + CoA + H+  (cytosol)
   Genes: MBLCLPDI_01380

35. S-adenosylmethione:2-demethylmenaquinone methyltransferase (AMMQT8_2)
   2-Demethylmenaquinone 8 + S-Adenosyl-L-methionine → S-Adenosyl-L-homocysteine + H+ + Menaquinone 8  (cytosol)
   Genes: MBLCLPDI_01207

36. 5-amino-6-(5-phosphoribosylamino)uracil reductase (APRAUR), EC 1.1.1.193
   5-Amino-6-(5'-phosphoribosylamino)uracil + H+ + NADPH → 5-Amino-6-(5'-phosphoribitylamino)uracil + NADP+  (cytosol)
   Genes: MBLCLPDI_00964

37. Dihydrofolate synthase (DHFS_iNF517), EC 6.3.2.12, 6.3.2.17
   ATP(4-) + Dihydropteroate + L-Glutamate → ADP + 7,8-Dihydrofolate + H+ + phosphate  (cytosol)
   Genes: MBLCLPDI_00560

38. Glutathione oxidoreductase (GTHOr), EC 1.8.1.7
   Oxidized glutathione + H+ + NADPH → 2 Reduced glutathione + NADP+  (cytosol)
   Genes: MBLCLPDI_01561 Closed in the default model.

39. GTP diphosphokinase (GTPDPK_iNF517), EC 2.7.6.5
   ATP(4-) + GTP → AMP + Guanosine 3'-diphosphate 5'-triphosphate + H+  (cytosol)
   Genes: MBLCLPDI_00648 or MBLCLPDI_00809

40. Hydroxymethylpyrimidine kinase (ATP) (HMPK1_iNF517), EC 2.7.1.49
   4-Amino-5-hydroxymethyl-2-methylpyrimidine + ATP(4-) → 4-Amino-2-methyl-5-phosphomethylpyrimidine + ADP + H+  (cytosol)
   Genes: MBLCLPDI_01139

41. Nicotinamide-nucleotide adenylyltransferase (NMNAT), EC 2.7.7.1, 2.7.7.18
   ATP(4-) + H+ + NMN → NAD+ + Diphosphate  (cytosol)
   Genes: MBLCLPDI_01370

42. O-succinylbenzoate-CoA ligase (SUCBZL), EC 6.2.1.26
   ATP(4-) + CoA + O-Succinylbenzoate → AMP + Diphosphate + O-Succinylbenzoyl-CoA  (cytosol)
   Genes: MBLCLPDI_00974

43. Naphthoate synthase (NPHS), EC 4.1.3.36
   O-Succinylbenzoyl-CoA → CoA + 1,4-Dihydroxy-2-naphthoate  (cytosol)
   Genes: MBLCLPDI_00973

Genes: MBLCLPDI_00233, MBLCLPDI_00966, MBLCLPDI_00858, MBLCLPDI_01413, MBLCLPDI_00560, MBLCLPDI_01313, MBLCLPDI_01412, MBLCLPDI_01380, MBLCLPDI_02031, MBLCLPDI_01045, MBLCLPDI_01718, MBLCLPDI_00787, MBLCLPDI_00066, MBLCLPDI_01336, MBLCLPDI_01414, MBLCLPDI_00062, MBLCLPDI_00648, MBLCLPDI_00809, MBLCLPDI_01138, MBLCLPDI_01139, MBLCLPDI_00999, MBLCLPDI_01106, MBLCLPDI_00649, MBLCLPDI_00311, MBLCLPDI_01775, MBLCLPDI_01306, MBLCLPDI_01140, MBLCLPDI_01207, MBLCLPDI_00964, MBLCLPDI_01561, MBLCLPDI_01370, MBLCLPDI_00973, MBLCLPDI_00723, MBLCLPDI_00965, MBLCLPDI_00967, MBLCLPDI_00974